One subsystem of Path2Models BMID000000142587, a genome-scale metabolic model of Francisella cf. novicida (strain 3523): 13 reactions and 9 genes.
The model assigns no subsystems; reactions are grouped by the KEGG pathway of their KEGG reaction, so a group may be only a fragment of its pathway. Arrows are two-way because the pipeline did not curate directions.

reaction | equation | compartment | EC | gene rule | PMID
UDP-N-acetylmuramoyl-L-alanyl-D-glutamyl-meso-2,6-diaminoheptanedioate:D-alanyl-D-alanine ligase(ADP-forming) | H(+) + UDP-N-acetylmuramoyl-L-alanyl-D-glutamyl-6-carboxy-L-lysyl-D-alanyl-D-alanine + ADP + phosphate <=> UDP-N-acetylmuramoyl-L-alanyl-D-gamma-glutamyl-meso-2,6-diaminoheptanedioate(4-) + ATP + D-alanyl-D-alanine | intracellular | 6.3.2.10, 6.3.2.15 | FN3523_0482 | -
D-alanine:D-alanine ligase (ADP-forming) | H(+) + D-alanyl-D-alanine + ADP + phosphate <=> 2 D-alanine zwitterion + ATP | intracellular | 6.3.2.4 | FN3523_0146 | -
UDP-N-acetylmuramoyl-L-alanyl-D-glutamyl-L-lysine:alanyl-D-alanine ligase (ADP-forming) | H(+) + ADP + UDP-N-acetyl-alpha-D-muramoyl-L-alanyl-gamma-D-glutamyl-L-lysyl-D-alanyl-D-alanine + phosphate <=> ATP + D-alanyl-D-alanine + UDP-N-acetylmuramoyl-L-alanyl-D-gamma-glutamyl-L-lysine(3-) | intracellular | 6.3.2.10 | FN3523_0482 | -
UDP-N-acetylmuramoyl-L-alanyl-D-glutamate:(L)-meso-2,6-diaminoheptanedioate gamma-ligase (ADP-forming) | H(+) + UDP-N-acetylmuramoyl-L-alanyl-D-gamma-glutamyl-meso-2,6-diaminoheptanedioate(4-) + ADP + phosphate <=> ATP + meso-2,6-diaminopimelic acid dizwitterion + UDP-N-acetylmuramoyl-L-alanyl-D-glutamate(4-) | intracellular | 6.3.2.13 | FN3523_0480 | -
UDP-N-acetylmuramoyl-L-alanine:D-glutamate ligase(ADP-forming) | H(+) + ADP + phosphate + UDP-N-acetylmuramoyl-L-alanyl-D-glutamate(4-) <=> UDP-N-acetylmuramoyl-L-alaninate(3-) + ATP + D-glutamate | intracellular | 6.3.2.9 | FN3523_1264 | -
UDP-N-acetylmuramate:L-alanine ligase (ADP-forming) | H(+) + UDP-N-acetylmuramoyl-L-alaninate(3-) + ADP + phosphate <=> ATP + L-alanine zwitterion + UDP-N-acetyl-alpha-D-muramate | intracellular | 6.3.2.8 | FN3523_0058 | -
UDP-N-acetylmuramate:NADP+ oxidoreductase | H(+) + NADH(2-) + UDP-N-acetyl-3-O-(1-carboxylatovinyl)-alpha-D-glucosamine <=> UDP-N-acetyl-alpha-D-muramate + NAD(+) | intracellular | 1.1.1.158 | FN3523_0412 | -
UDP-N-acetylmuramate:NADP+ oxidoreductase | H(+) + UDP-N-acetyl-3-O-(1-carboxylatovinyl)-alpha-D-glucosamine + NADPH <=> NADP(+) + UDP-N-acetyl-alpha-D-muramate | intracellular | 1.1.1.158 | FN3523_0412 | -
UDP-N-acetyl-D-glucosamine:N-acetyl-alpha-D-muramyl(oyl-L-Ala-gamma-D-Glu-L-Lys-D-Ala-D-Ala)-diphosphoundecaprenol 4-beta-N-acetylglucosaminlytransferase | H(+) + undecaprenyldiphosphonato-N-acetyl-(N-acetylglucosaminyl)muramoyl-L-alanyl-gamma-D-glutamyl-L-lysyl-D-alanyl-D-alanine + UDP <=> undecaprenyldiphosphonato-N-acetylmuramoyl-L-alanyl-D-gamma-glutamyl-L-lysyl-D-alanyl-D-alanine + UDP-N-acetyl-alpha-D-glucosamine(2-) | intracellular | 2.4.1.227 | FN3523_1239 | -
UDPMurAc(oyl-L-Ala-D-gamma-Glu-L-Lys-D-Ala-D-Ala):undecaprenyl-phosphate phospho-N-acetylmuramoyl-pentapeptide-transferase | undecaprenyldiphosphonato-N-acetylmuramoyl-L-alanyl-D-gamma-glutamyl-L-lysyl-D-alanyl-D-alanine + UMP(2-) <=> UDP-N-acetyl-alpha-D-muramoyl-L-alanyl-gamma-D-glutamyl-L-lysyl-D-alanyl-D-alanine + ditrans,octacis-undecaprenyl phosphate | intracellular | 2.7.8.13 | FN3523_1265 | -
UDP-N-acetylmuramoyl-L-alanyl-gamma-D-glutamyl-meso-2,6-diaminopimeloyl-D-alanyl-D-alanine:undecaprenyl-phosphate phospho-N-acetylmuramoyl-pentapeptide-transferase | UDP-N-acetylmuramoyl-L-alanyl-D-glutamyl-6-carboxy-L-lysyl-D-alanyl-D-alanine + ditrans,octacis-undecaprenyl phosphate <=> N-acetylmuramoyl-L-alanyl-D-glutamyl-meso-2,6-diaminopimelyl-D-alanyl-D-alanine-diphosphoundecaprenol + UMP(2-) | intracellular | 2.7.8.13 | FN3523_1265 | -
UDP-N-acetyl-D-glucosamine:undecaprenyl-diphospho-N-acetylmuramoyl-L-alanyl-gamma-D-glutamyl-meso-2,6-diaminopimeloyl-D-alanyl-D-alanine 4-beta-N-acetylglucosaminlytransferase | H(+) + N-acetylmuramoyl-L-alanyl-D-glutamyl-meso-2,6-diaminopimelyl-D-alanyl-D-alanine-diphosphoundecaprenyl-N-acetylglucosamine + UDP <=> N-acetylmuramoyl-L-alanyl-D-glutamyl-meso-2,6-diaminopimelyl-D-alanyl-D-alanine-diphosphoundecaprenol + UDP-N-acetyl-alpha-D-glucosamine(2-) | intracellular | 2.4.1.227 | FN3523_1239 | -
Phosphoenolpyruvate:UDP-N-acetyl-D-glucosamine 1-carboxyvinyl-transferase | UDP-N-acetyl-alpha-D-glucosamine(2-) + phosphoenolpyruvate <=> UDP-N-acetyl-3-O-(1-carboxylatovinyl)-alpha-D-glucosamine + phosphate | intracellular | 2.5.1.7 | FN3523_0411 | -

Genes: FN3523_0482, FN3523_0480, FN3523_0058, FN3523_1264, FN3523_0146, FN3523_0411, FN3523_0412, FN3523_1239, FN3523_1265

Subsystem: Peptidoglycan biosynthesis